Cell wall biosynthesis in an organism or community that the file does not name
Subsystem of Ochrobactrum_A_rhizosphaerae_MAG_02_testmultiplegenomes (TheMEMOLab/SalmonMicrobialGenomeAtlas_SMGA), a genome-scale metabolic model of an organism or community that the file does not name. It holds 28 reactions and 24 genes.

1. N-Acetyl-D-glucosamine(anhydrous)N-Acetylmuramyl-tripeptide amidase
   N-Acetyl-D-glucosamine(anhydrous)N-Acetylmuramyl-tripeptide + H2O => L-alanine-D-glutamate-meso-2,6-diaminoheptanedioate + N-Acetyl-D-glucosamine(anhydrous)N-Acetylmuramic acid  (cytosol)
   Genes: Ochrobactrum_A_rhizosphaerae_MAG_02__testmultiplegenomes.RAST.CDS.2549

2. L-alanyl-gamma-glutamate epimerase, EC 5.1.1.20
   L-alanine-D-glutamate <=> L-alanine-L-glutamate  (cytosol)
   Genes: Ochrobactrum_A_rhizosphaerae_MAG_02__testmultiplegenomes.RAST.CDS.2228

3. apolipoprotein N-acyltransferase (phosphatidylethanolamine, periplasm)
   applipoprotein + phosphatidylethanolamine (dihexadecanoyl, n-C16:0) <=> 2-Acyl-sn-glycero-3-phosphoethanolamine (n-C16:0) + H+ + Lipoprotein  (cytosol)
   Genes: Ochrobactrum_A_rhizosphaerae_MAG_02__testmultiplegenomes.RAST.CDS.3737

4. apolipoprotein N-acyltransferase (phosphatidylglycerol, periplasm)
   applipoprotein + Phosphatidylglycerol (dihexadecanoyl, n-C16:0) <=> 2-Acyl-sn-glycero-3-phosphoglycerol (n-C16:0) + H+ + Lipoprotein  (cytosol)
   Genes: Ochrobactrum_A_rhizosphaerae_MAG_02__testmultiplegenomes.RAST.CDS.3737

5. anhydrous-N-Acetylmuramyl-tripeptide amidase
   1,6-anhydrous-N-Acetylmuramyl-tripeptide + H2O => L-alanine-D-glutamate-meso-2,6-diaminoheptanedioate + 1,6-anhydrous-N-Acetylmuramate  (cytosol)
   Genes: Ochrobactrum_A_rhizosphaerae_MAG_02__testmultiplegenomes.RAST.CDS.2549

6. 1,6-anhydrous-N-Acetylmuramate kinase
   1,6-anhydrous-N-Acetylmuramate + ATP + H2O => N-acetylmuramate 6-phosphate + ADP + H+  (cytosol)
   Genes: Ochrobactrum_A_rhizosphaerae_MAG_02__testmultiplegenomes.RAST.CDS.2540

7. anhydrous-N-Acetylmuramyl-tetrapeptide amidase
   1,6-anhydrous-N-Acetylmuramyl-tetrapeptide + H2O => L-alanine-D-glutamate-meso-2,6-diaminoheptanedioate-D-alanine + 1,6-anhydrous-N-Acetylmuramate  (cytosol)
   Genes: Ochrobactrum_A_rhizosphaerae_MAG_02__testmultiplegenomes.RAST.CDS.2549

8. glucosamine-1-phosphate N-acetyltransferase, EC 2.3.1.157, 2.3.1.4
   Acetyl-CoA + D-Glucosamine 1-phosphate => N-Acetyl-D-glucosamine 1-phosphate + CoA + H+  (cytosol)
   Genes: Ochrobactrum_A_rhizosphaerae_MAG_02__testmultiplegenomes.RAST.CDS.243 and Ochrobactrum_A_rhizosphaerae_MAG_02__testmultiplegenomes.RAST.CDS.243

9. glutamine synthetase (uaaAgld), EC 6.3.1.2
   ATP + Ammonium + Undecaprenyl-diphospho-N-acetylmuramoyl-(N-acetylglucosamine)-L-alanyl-D-glutamyl-L-lysyl-D-alanyl-D-alanine => ADP + H+ + phosphate + Undecaprenyl-diphospho-N-acetylmuramoyl-(N-acetylglucosamine)-L-alanyl-D-glutaminyl-L-lysyl-D-alanyl-D-alanine  (cytosol)
   Genes: Ochrobactrum_A_rhizosphaerae_MAG_02__testmultiplegenomes.RAST.CDS.1269

10. murein D,D-carboxypeptidase (murein5px4p) (periplasm)
   H2O + two disacharide linked murein units, pentapeptide crosslinked tetrapeptide (A2pm->D-ala) (middle of chain) <=> D-alanine + two disacharide linked murein units, tetrapeptide corsslinked tetrapeptide (A2pm->D-ala) (middle of chain)  (cytosol)
   Genes: Ochrobactrum_A_rhizosphaerae_MAG_02__testmultiplegenomes.RAST.CDS.1222 or Ochrobactrum_A_rhizosphaerae_MAG_02__testmultiplegenomes.RAST.CDS.1179 or Ochrobactrum_A_rhizosphaerae_MAG_02__testmultiplegenomes.RAST.CDS.2097 or Ochrobactrum_A_rhizosphaerae_MAG_02__testmultiplegenomes.RAST.CDS.2884 or Ochrobactrum_A_rhizosphaerae_MAG_02__testmultiplegenomes.RAST.CDS.3683

11. murein D,D-carboxypeptidase (murein5p4p) (periplasm)
   H2O + two linked disacharide pentapeptide and tetrapeptide murein units (uncrosslinked, middle of chain) <=> D-alanine + two linked disacharide tetrapeptide murein units (uncrosslinked, middle of chain)  (cytosol)
   Genes: Ochrobactrum_A_rhizosphaerae_MAG_02__testmultiplegenomes.RAST.CDS.2884 or Ochrobactrum_A_rhizosphaerae_MAG_02__testmultiplegenomes.RAST.CDS.3683 or Ochrobactrum_A_rhizosphaerae_MAG_02__testmultiplegenomes.RAST.CDS.2097 or Ochrobactrum_A_rhizosphaerae_MAG_02__testmultiplegenomes.RAST.CDS.1179 or Ochrobactrum_A_rhizosphaerae_MAG_02__testmultiplegenomes.RAST.CDS.1222

12. murein D,D-endopeptidase (murein4px4px4p) (periplasm)
   H2O + three disacharide linked murein units (tetrapeptide crosslinked tetrapeptide (A2pm->D-ala) & tetrapeptide corsslinked tetrapepti... <Preview truncated at 128 characters> <=> three disacharide linked murein units (tetrapeptide crosslinked tetrapeptide (A2pm->D-ala), one uncrosslinked tetrapaptide) (mid... <Preview truncated at 128 characters>  (cytosol)
   Genes: Ochrobactrum_A_rhizosphaerae_MAG_02__testmultiplegenomes.RAST.CDS.3683 or Ochrobactrum_A_rhizosphaerae_MAG_02__testmultiplegenomes.RAST.CDS.2884 or Ochrobactrum_A_rhizosphaerae_MAG_02__testmultiplegenomes.RAST.CDS.2097 or Ochrobactrum_A_rhizosphaerae_MAG_02__testmultiplegenomes.RAST.CDS.1179 or Ochrobactrum_A_rhizosphaerae_MAG_02__testmultiplegenomes.RAST.CDS.1222

13. phosphoglucosamine mutase, EC 5.4.2.10
   D-Glucosamine 1-phosphate <=> D-Glucosamine 6-phosphate  (cytosol)
   Genes: Ochrobactrum_A_rhizosphaerae_MAG_02__testmultiplegenomes.RAST.CDS.3813

14. DTDP-4-Dehydrorhamnose 3, 5-Epimerase, EC 5.1.3.13
   dTDP-4-dehydro-6-deoxy-alpha-D-glucose(2-) => dTDP-4-dehydro-6-deoxy-L-mannose(2-)  (cytosol)

15. UDP-N-acetylmuramoyl-L-alanyl-D-glutamyl-L-lysine:alanyl-D-alanine
   D-Alanyl-D-alanine + ATP + UDP-N-acetylmuramoyl-L-alanyl-gamma-D-glutamyl-L-lysine <=> ADP + H+ + phosphate + UDP-N-acetylmuramoyl-L-alanyl-gamma-D-glutamyl-L-lysyl-D-alanyl-D-alanine  (cytosol)
   Genes: Ochrobactrum_A_rhizosphaerae_MAG_02__testmultiplegenomes.RAST.CDS.1282

16. phospho-N-acetylmuramoyl-pentapeptide-transferase (gamma-glutamate), EC 2.7.8.13
   UDP-N-acetylmuramoyl-L-alanyl-gamma-D-glutamyl-L-lysyl-D-alanyl-D-alanine + Undecaprenyl phosphate => Undecaprenyl-diphospho-N-acetylmuramoyl-L-alanyl-gamma-D-glutamyl-L-lysyl-D-alanyl-D-alanine + UMP  (cytosol)
   Genes: Ochrobactrum_A_rhizosphaerae_MAG_02__testmultiplegenomes.RAST.CDS.1283

17. UDP-N-acetylglucosamine-N-acetylmuramyl-(pentapeptide)pyrophosphoryl-undecaprenol N-acetylglucosamine transferase, EC 2.4.1.227
   Undecaprenyl-diphospho-N-acetylmuramoyl-L-alanyl-gamma-D-glutamyl-L-lysyl-D-alanyl-D-alanine + UDP-N-acetyl-alpha-D-glucosamine(2-) => H+ + Undecaprenyl-diphospho-N-acetylmuramoyl-(N-acetylglucosamine)-L-alanyl-gamma-D-glutamyl-L-lysyl-D-alanyl-D-alanine + UDP  (cytosol)
   Genes: Ochrobactrum_A_rhizosphaerae_MAG_02__testmultiplegenomes.RAST.CDS.1286

18. glutamine synthetase (uaaGgla), EC 6.3.1.2, 6.3.5.-
   ATP + Ammonium + Undecaprenyl-diphospho-N-acetylmuramoyl-(N-acetylglucosamine)-L-alanyl-gamma-D-glutamyl-L-lysyl-D-alanyl-D-alanine => ADP + H+ + phosphate + Undecaprenyl-diphospho-N-acetylmuramoyl-(N-acetylglucosamine)-L-alanyl-D-isoglutaminyl-L-lysyl-D-alanyl-D-alanine  (cytosol)
   Genes: Ochrobactrum_A_rhizosphaerae_MAG_02__testmultiplegenomes.RAST.CDS.1269

19. UDP-N-acetylenolpyruvoylglucosamine reductase, EC 1.3.1.98
   H+ + NADPH + UDP-N-acetyl-3-O-(1-carboxyvinyl)-D-glucosamine => NADP+ + UDP-N-acetylmuramate  (cytosol)
   Genes: Ochrobactrum_A_rhizosphaerae_MAG_02__testmultiplegenomes.RAST.CDS.1288

20. UDP-N-acetylmuramoyl-L-alanine synthetase, EC 6.3.2.8
   L-alanine + ATP + UDP-N-acetylmuramate => ADP + H+ + phosphate + UDP-N-acetylmuramoyl-L-alanine  (cytosol)
   Genes: Ochrobactrum_A_rhizosphaerae_MAG_02__testmultiplegenomes.RAST.CDS.1287

21. UDP-N-acetylmuramoyl-L-alanyl-D-glutamate synthetase, EC 6.3.2.9
   ATP + D-Glutamate + UDP-N-acetylmuramoyl-L-alanine => ADP + H+ + phosphate + UDP-N-acetylmuramoyl-L-alanyl-D-glutamate  (cytosol)
   Genes: Ochrobactrum_A_rhizosphaerae_MAG_02__testmultiplegenomes.RAST.CDS.1284

22. UDP-N-acetylmuramoyl-L-alanyl-D-glutamyl-meso-2,6-diaminopimelate synthetase, EC 6.3.2.13
   meso-2,6-Diaminoheptanedioate + ATP + UDP-N-acetylmuramoyl-L-alanyl-D-glutamate => ADP + H+ + phosphate + UDP-N-acetylmuramoyl-L-alanyl-D-gamma-glutamyl-meso-2,6-diaminopimelate  (cytosol)
   Genes: Ochrobactrum_A_rhizosphaerae_MAG_02__testmultiplegenomes.RAST.CDS.1281

23. UDP-N-acetylmuramoyl-L-alanyl-D-glutamyl-meso-2,6-diaminopimeloyl-D-alanyl-D-alanine synthetase, EC 6.3.2.10
   D-Alanyl-D-alanine + ATP + UDP-N-acetylmuramoyl-L-alanyl-D-gamma-glutamyl-meso-2,6-diaminopimelate => ADP + H+ + phosphate + UDP-N-acetylmuramoyl-L-alanyl-D-glutamyl-meso-2,6-diaminopimeloyl-D-alanyl-D-alanine  (cytosol)
   Genes: Ochrobactrum_A_rhizosphaerae_MAG_02__testmultiplegenomes.RAST.CDS.1282

24. phospho-N-acetylmuramoyl-pentapeptide-transferase (meso-2,6-diaminopimelate), EC 2.7.8.13
   Undecaprenyl phosphate + UDP-N-acetylmuramoyl-L-alanyl-D-glutamyl-meso-2,6-diaminopimeloyl-D-alanyl-D-alanine => Undecaprenyl-diphospho-N-acetylmuramoyl-L-alanyl-D-glutamyl-meso-2,6-diaminopimeloyl-D-alanyl-D-alanine + UMP  (cytosol)
   Genes: Ochrobactrum_A_rhizosphaerae_MAG_02__testmultiplegenomes.RAST.CDS.1283

25. UDP-N-acetylglucosamine-N-acetylmuramyl-(pentapeptide)pyrophosphoryl-undecaprenol N-acetylglucosamine transferase, EC 2.4.1.227
   UDP-N-acetyl-alpha-D-glucosamine(2-) + Undecaprenyl-diphospho-N-acetylmuramoyl-L-alanyl-D-glutamyl-meso-2,6-diaminopimeloyl-D-alanyl-D-alanine => H+ + Undecaprenyl-diphospho-N-acetylmuramoyl-(N-acetylglucosamine)-L-ala-D-glu-meso-2,6-diaminopimeloyl-D-ala-D-ala + UDP  (cytosol)
   Genes: Ochrobactrum_A_rhizosphaerae_MAG_02__testmultiplegenomes.RAST.CDS.1286

26. glutamine synthetase (uaagmda), EC 6.3.1.2
   ATP + Ammonium + Undecaprenyl-diphospho-N-acetylmuramoyl-(N-acetylglucosamine)-L-ala-D-glu-meso-2,6-diaminopimeloyl-D-ala-D-ala => ADP + H+ + phosphate + Undecaprenyl-diphospho-N-acetylmuramoyl-(N-acetylglucosamine)-L-alanyl-D-glutaminyl-meso-2,6-diaminopimeloyl-D-alanyl-D-alanine  (cytosol)
   Genes: Ochrobactrum_A_rhizosphaerae_MAG_02__testmultiplegenomes.RAST.CDS.1269

27. Peptidoglycan subunit synthesis
   Peptidoglycan polymer (n-1 subunits) + H+ + Undecaprenyl-diphospho-N-acetylmuramoyl-(N-acetylglucosamine)-L-ala-D-glu-meso-2,6-diaminopimeloyl-D-ala-D-ala => Peptidoglycan polymer (n subunits) + CO2 + Undecaprenyl diphosphate  (cytosol)
   Genes: Ochrobactrum_A_rhizosphaerae_MAG_02__testmultiplegenomes.RAST.CDS.2547 or Ochrobactrum_A_rhizosphaerae_MAG_02__testmultiplegenomes.RAST.CDS.20 or Ochrobactrum_A_rhizosphaerae_MAG_02__testmultiplegenomes.RAST.CDS.2397 or Ochrobactrum_A_rhizosphaerae_MAG_02__testmultiplegenomes.RAST.CDS.1427

28. undecaprenyl-diphosphatase
   H2O + Undecaprenyl diphosphate => H+ + phosphate + Undecaprenyl phosphate  (cytosol)
   Genes: Ochrobactrum_A_rhizosphaerae_MAG_02__testmultiplegenomes.RAST.CDS.2191

Genes: Ochrobactrum_A_rhizosphaerae_MAG_02__testmultiplegenomes.RAST.CDS.2549, Ochrobactrum_A_rhizosphaerae_MAG_02__testmultiplegenomes.RAST.CDS.2228, Ochrobactrum_A_rhizosphaerae_MAG_02__testmultiplegenomes.RAST.CDS.3737, Ochrobactrum_A_rhizosphaerae_MAG_02__testmultiplegenomes.RAST.CDS.2540, Ochrobactrum_A_rhizosphaerae_MAG_02__testmultiplegenomes.RAST.CDS.243, Ochrobactrum_A_rhizosphaerae_MAG_02__testmultiplegenomes.RAST.CDS.1269, Ochrobactrum_A_rhizosphaerae_MAG_02__testmultiplegenomes.RAST.CDS.1222, Ochrobactrum_A_rhizosphaerae_MAG_02__testmultiplegenomes.RAST.CDS.1179, Ochrobactrum_A_rhizosphaerae_MAG_02__testmultiplegenomes.RAST.CDS.2097, Ochrobactrum_A_rhizosphaerae_MAG_02__testmultiplegenomes.RAST.CDS.2884, Ochrobactrum_A_rhizosphaerae_MAG_02__testmultiplegenomes.RAST.CDS.3683, Ochrobactrum_A_rhizosphaerae_MAG_02__testmultiplegenomes.RAST.CDS.1283, Ochrobactrum_A_rhizosphaerae_MAG_02__testmultiplegenomes.RAST.CDS.2547, Ochrobactrum_A_rhizosphaerae_MAG_02__testmultiplegenomes.RAST.CDS.20, Ochrobactrum_A_rhizosphaerae_MAG_02__testmultiplegenomes.RAST.CDS.2397, Ochrobactrum_A_rhizosphaerae_MAG_02__testmultiplegenomes.RAST.CDS.1427, Ochrobactrum_A_rhizosphaerae_MAG_02__testmultiplegenomes.RAST.CDS.3813, Ochrobactrum_A_rhizosphaerae_MAG_02__testmultiplegenomes.RAST.CDS.1281, Ochrobactrum_A_rhizosphaerae_MAG_02__testmultiplegenomes.RAST.CDS.1282, Ochrobactrum_A_rhizosphaerae_MAG_02__testmultiplegenomes.RAST.CDS.1286, Ochrobactrum_A_rhizosphaerae_MAG_02__testmultiplegenomes.RAST.CDS.1284, Ochrobactrum_A_rhizosphaerae_MAG_02__testmultiplegenomes.RAST.CDS.1287, Ochrobactrum_A_rhizosphaerae_MAG_02__testmultiplegenomes.RAST.CDS.1288, Ochrobactrum_A_rhizosphaerae_MAG_02__testmultiplegenomes.RAST.CDS.2191